Carbon metabolism - Ectobacillus sp. JY-23
KEGG pathway ecto01200
Organism: Ectobacillus sp. JY-23 (Prokaryotes > Bacteria > Bacilli > Ectobacillus)
Genes are placed on KEGG's reference pathway by orthology. The organism may not use every step.
Class: Pathway map

Pentose phosphate pathway (Pentose phosphate cycle) (module M00004, complete in this genome)
(1) beta-D-Glucose 6-phosphate => D-Glucono-1,5-lactone 6-phosphate. beta-D-Glucose 6-phosphate + NADP+ <=> D-Glucono-1,5-lactone 6-phosphate + NADPH + H+ (R02736, EC 1.1.1.363, 1.1.1.49). Catalysed by glucose-6-phosphate 1-dehydrogenase: zwf (MUG87_12290). Alternatively: beta-D-Glucose 6-phosphate + NAD+ <=> D-Glucono-1,5-lactone 6-phosphate + NADH + H+ (R10907, EC 1.1.1.363). Catalysed by glucose-6-phosphate 1-dehydrogenase: zwf.
(2) D-Glucono-1,5-lactone 6-phosphate => 6-Phospho-D-gluconate. D-Glucono-1,5-lactone 6-phosphate + H2O <=> 6-Phospho-D-gluconate (R02035, EC 3.1.1.31). Catalysed by 6-phosphogluconolactonase: MUG87_17715.
(3) 6-Phospho-D-gluconate => D-Ribulose 5-phosphate. 6-Phospho-D-gluconate + NADP+ <=> D-Ribulose 5-phosphate + CO2 + NADPH + H+ (R01528, EC 1.1.1.44). Catalysed by 6-phosphogluconate dehydrogenase: gndA (MUG87_12295). Alternatively: 6-Phospho-D-gluconate + NAD+ <=> D-Ribulose 5-phosphate + CO2 + NADH + H+ (R10221, EC 1.1.1.343). Catalysed by 6-phosphogluconate dehydrogenase: gndA.
(4) D-Ribulose 5-phosphate <=> D-Xylulose 5-phosphate (R01529, EC 5.1.3.1). Catalysed by ribulose-phosphate 3-epimerase: rpe (MUG87_06065).
(5) From the product of step 3: D-Ribulose 5-phosphate <=> D-Ribose 5-phosphate. D-Ribose 5-phosphate <=> D-Ribulose 5-phosphate (R01056, EC 5.3.1.6). Catalysed by ribose 5-phosphate isomerase B: rpiB (MUG87_11665).
(6) D-Ribose 5-phosphate + D-Xylulose 5-phosphate <=> Sedoheptulose 7-phosphate + D-Glyceraldehyde 3-phosphate. Sedoheptulose 7-phosphate + D-Glyceraldehyde 3-phosphate <=> D-Ribose 5-phosphate + D-Xylulose 5-phosphate (R01641, EC 2.2.1.1). Catalysed by transketolase: tkt (MUG87_05450).
(7) Sedoheptulose 7-phosphate + D-Glyceraldehyde 3-phosphate <=> D-Erythrose 4-phosphate + D-Fructose 6-phosphate (R08575, EC 2.2.1.2). Catalysed by transaldolase: fsa (MUG87_11795).
(8) D-Erythrose 4-phosphate + D-Xylulose 5-phosphate <=> D-Fructose 6-phosphate + D-Glyceraldehyde 3-phosphate. D-Fructose 6-phosphate + D-Glyceraldehyde 3-phosphate <=> D-Erythrose 4-phosphate + D-Xylulose 5-phosphate (R01067, EC 2.2.1.1). Catalysed by transketolase: tkt.
(9) D-Fructose 6-phosphate <=> alpha-D-Glucose 6-phosphate. alpha-D-Glucose 6-phosphate <=> D-Fructose 6-phosphate (R13199, EC 5.3.1.9). Catalysed by glucose-6-phosphate isomerase: MUG87_10185.
(10) alpha-D-Glucose 6-phosphate <=> beta-D-Glucose 6-phosphate (R02739, EC 5.3.1.9). Catalysed by glucose-6-phosphate isomerase: MUG87_10185.

Glycolysis (Embden-Meyerhof pathway), glucose => pyruvate (module M00001, complete in this genome)
(1) alpha-D-Glucose => alpha-D-Glucose 6-phosphate. ATP + alpha-D-Glucose <=> ADP + alpha-D-Glucose 6-phosphate (R01786, EC 2.7.1.2). Catalysed by glucokinase: MUG87_07885.
(2) alpha-D-Glucose 6-phosphate <=> D-Fructose 6-phosphate. Reaction R13199 (MUG87_10185), as in step 9 of module M00004.
(3) D-Fructose 6-phosphate => D-Fructose 1,6-bisphosphate. ATP + D-Fructose 6-phosphate <=> ADP + D-Fructose 1,6-bisphosphate (R00756, EC 2.7.1.11). Catalysed by 6-phosphofructokinase 1: pfkA (MUG87_09410).
(4) D-Fructose 1,6-bisphosphate <=> Glycerone phosphate + D-Glyceraldehyde 3-phosphate (R01068, EC 4.1.2.13). Catalysed by fructose-bisphosphate aldolase, class II: MUG87_11800.
(5) Glycerone phosphate <=> D-Glyceraldehyde 3-phosphate. D-Glyceraldehyde 3-phosphate <=> Glycerone phosphate (R01015, EC 5.3.1.1). Catalysed by triosephosphate isomerase (TIM): tpiA (MUG87_10765).
(6) D-Glyceraldehyde 3-phosphate <=> 3-Phospho-D-glyceroyl phosphate. D-Glyceraldehyde 3-phosphate + Orthophosphate + NAD+ <=> 3-Phospho-D-glyceroyl phosphate + NADH + H+ (R01061, EC 1.2.1.12, 1.2.1.59). Catalysed by glyceraldehyde 3-phosphate dehydrogenase (phosphorylating): gap (MUG87_10775); glyceraldehyde-3-phosphate dehydrogenase (NAD(P)+) (phosphorylating): MUG87_09325. Alternatively: D-Glyceraldehyde 3-phosphate + Orthophosphate + NADP+ <=> 3-Phospho-D-glyceroyl phosphate + NADPH + H+ (R01063, EC 1.2.1.59). Catalysed by glyceraldehyde-3-phosphate dehydrogenase (NAD(P)+) (phosphorylating): MUG87_09325.
(7) 3-Phospho-D-glyceroyl phosphate <=> 3-Phospho-D-glycerate. ATP + 3-Phospho-D-glycerate <=> ADP + 3-Phospho-D-glyceroyl phosphate (R01512, EC 2.7.2.3). Catalysed by phosphoglycerate kinase: MUG87_10770.
(8) 3-Phospho-D-glycerate <=> 2-Phospho-D-glycerate. 2-Phospho-D-glycerate <=> 3-Phospho-D-glycerate (R01518, EC 5.4.2.11, 5.4.2.12). Catalysed by 2,3-bisphosphoglycerate-dependent phosphoglycerate mutase: MUG87_02890, MUG87_17850; 2,3-bisphosphoglycerate-independent phosphoglycerate mutase: gpmI (MUG87_10760).
(9) 2-Phospho-D-glycerate <=> Phosphoenolpyruvate. 2-Phospho-D-glycerate <=> Phosphoenolpyruvate + H2O (R00658, EC 4.2.1.11). Catalysed by enolase 1/2/3: eno (MUG87_10755).
(10) Phosphoenolpyruvate => Pyruvate. ATP + Pyruvate <=> ADP + Phosphoenolpyruvate (R00200, EC 2.7.1.40). Catalysed by pyruvate kinase: pyk (MUG87_09405).

Citrate cycle (TCA cycle, Krebs cycle) (module M00009, complete in this genome)
(1) Acetyl-CoA + Oxaloacetate <=> Citrate. Citrate + CoA <=> Acetyl-CoA + H2O + Oxaloacetate (R00351, EC 2.3.3.5). Catalysed by 2-methylcitrate synthase: citZ (MUG87_09385).
(2) Citrate => Isocitrate. Citrate <=> cis-Aconitate + H2O (R01325, EC 4.2.1.3). Catalysed by aconitate hydratase A / 2-methylisocitrate dehydratase: acnA (MUG87_05310). Then: Isocitrate <=> cis-Aconitate + H2O (R01900, EC 4.2.1.3). Catalysed by aconitate hydratase A / 2-methylisocitrate dehydratase: acnA. Alternatively: Citrate <=> Isocitrate (R01324, EC 4.2.1.3). Catalysed by aconitate hydratase A / 2-methylisocitrate dehydratase: acnA.
(3) Isocitrate => 2-Oxoglutarate. Isocitrate + NADP+ <=> Oxalosuccinate + NADPH + H+ (R01899, EC 1.1.1.42). Catalysed by isocitrate dehydrogenase: icd (MUG87_09380), MUG87_14645. Then: Oxalosuccinate <=> 2-Oxoglutarate + CO2 (R00268, EC 1.1.1.42). Catalysed by isocitrate dehydrogenase: icd, MUG87_14645. Alternatively: Isocitrate + NADP+ <=> 2-Oxoglutarate + CO2 + NADPH + H+ (R00267, EC 1.1.1.42). Catalysed by isocitrate dehydrogenase: icd, MUG87_14645.
(4) 2-Oxoglutarate + Enzyme N6-(lipoyl)lysine => [Dihydrolipoyllysine-residue succinyltransferase] S-succinyldihydrolipoyllysine. 2-Oxoglutarate + Thiamin diphosphate <=> 3-Carboxy-1-hydroxypropyl-ThPP + CO2 (R00621, EC 1.2.4.2). Catalysed by 2-oxoglutarate dehydrogenase E1 component: MUG87_19485. Then: 3-Carboxy-1-hydroxypropyl-ThPP + Enzyme N6-(lipoyl)lysine <=> [Dihydrolipoyllysine-residue succinyltransferase] S-succinyldihydrolipoyllysine + Thiamin diphosphate (R03316, EC 1.2.4.2). Catalysed by 2-oxoglutarate dehydrogenase E1 component: MUG87_19485. Alternatively: 2-Oxoglutarate + Enzyme N6-(lipoyl)lysine <=> [Dihydrolipoyllysine-residue succinyltransferase] S-succinyldihydrolipoyllysine + CO2 (R01700, EC 1.2.4.2). Catalysed by 2-oxoglutarate dehydrogenase E1 component: MUG87_19485.
(5) [Dihydrolipoyllysine-residue succinyltransferase] S-succinyldihydrolipoyllysine => Succinyl-CoA + Enzyme N6-(dihydrolipoyl)lysine. Succinyl-CoA + Enzyme N6-(dihydrolipoyl)lysine <=> CoA + [Dihydrolipoyllysine-residue succinyltransferase] S-succinyldihydrolipoyllysine (R02570, EC 2.3.1.61). Catalysed by 2-oxoglutarate dehydrogenase E2 component (dihydrolipoamide succinyltransferase): odhB (MUG87_19480).
(6) Enzyme N6-(dihydrolipoyl)lysine => Enzyme N6-(lipoyl)lysine. Enzyme N6-(dihydrolipoyl)lysine + NAD+ <=> Enzyme N6-(lipoyl)lysine + NADH + H+ (R07618, EC 1.8.1.4). Catalysed by dihydrolipoyl dehydrogenase: lpdA (MUG87_06615), lpdA (MUG87_07430).
Alternative to steps 4-5: 2-Oxoglutarate <=> Succinyl-CoA. 2 Reduced ferredoxin + Succinyl-CoA + CO2 + 2 H+ <=> 2 Oxidized ferredoxin + 2-Oxoglutarate + CoA (R01197, EC 1.2.7.11, 1.2.7.3). Catalysed by 2-oxoglutarate/2-oxoacid ferredoxin oxidoreductase subunit alpha: MUG87_05615; 2-oxoglutarate/2-oxoacid ferredoxin oxidoreductase subunit beta: MUG87_05610.
(7) Succinyl-CoA <=> Succinate. ATP + Succinate + CoA <=> ADP + Orthophosphate + Succinyl-CoA (R00405, EC 6.2.1.5). Catalysed by succinyl-CoA synthetase alpha subunit: sucD (MUG87_05915); succinyl-CoA synthetase beta subunit: sucC (MUG87_05920).
(8) Succinate <=> Fumarate. Quinone + Succinate <=> Hydroquinone + Fumarate (R02164, EC 1.3.5.1). Catalysed by succinate dehydrogenase flavoprotein subunit: sdhA (MUG87_09130); succinate dehydrogenase iron-sulfur subunit: sdhB (MUG87_09125); succinate dehydrogenase cytochrome b subunit: MUG87_09135.
(9) Fumarate <=> (S)-Malate. (S)-Malate <=> Fumarate + H2O (R01082, EC 4.2.1.2). Catalysed by fumarate hydratase, class I: MUG87_14555.
(10) (S)-Malate => Oxaloacetate. (S)-Malate + NAD+ <=> Oxaloacetate + NADH + H+ (R00342, EC 1.1.1.37). Catalysed by malate dehydrogenase: mdh (MUG87_09375). Alternatively: (S)-Malate + Quinone <=> Oxaloacetate + Hydroquinone (R00361, EC 1.1.5.4). Catalysed by malate dehydrogenase (quinone): MUG87_12355.

Glyoxylate cycle (module M00012, complete in this genome)
(1) Acetyl-CoA + Oxaloacetate <=> Citrate. Reaction R00351 (citZ), as in step 1 of module M00009.
(2) Citrate => cis-Aconitate. Reaction R01325 (acnA), as in step 2 of module M00009.
(3) cis-Aconitate => Isocitrate. Reaction R01900 (acnA), as in step 2 of module M00009.
(4) Isocitrate => Glyoxylate. Isocitrate <=> Succinate + Glyoxylate (R00479, EC 4.1.3.1). Catalysed by isocitrate/methylisocitrate lyase: aceA (MUG87_16815).
(5) Acetyl-CoA + Glyoxylate <=> (S)-Malate. (S)-Malate + CoA <=> Acetyl-CoA + H2O + Glyoxylate (R00472, EC 2.3.3.9). Catalysed by malate synthase: aceB (MUG87_16810).
(6) (S)-Malate <=> Oxaloacetate. Reaction R00342 (mdh), as in step 10 of module M00009.

Glycine cleavage system (module M00621, complete in this genome)
(1) Glycine + Lipoylprotein <=> [Protein]-S8-aminomethyldihydrolipoyllysine + CO2 (R03425, EC 1.4.4.2). Catalysed by glycine cleavage system P protein (glycine dehydrogenase) subunit 1: gcvPA (MUG87_07690); glycine cleavage system P protein (glycine dehydrogenase) subunit 2: gcvPB (MUG87_07685).
(2) [Protein]-S8-aminomethyldihydrolipoyllysine + Tetrahydrofolate <=> Dihydrolipoylprotein + 5,10-Methylenetetrahydrofolate + Ammonia (R04125, EC 2.1.2.10). Catalysed by glycine cleavage system T protein (aminomethyltransferase): gcvT (MUG87_07695).
(3) Dihydrolipoylprotein => Lipoylprotein. Dihydrolipoylprotein + NAD+ <=> Lipoylprotein + NADH + H+ (R03815, EC 1.8.1.4). Catalysed by dihydrolipoyl dehydrogenase: lpdA.
(4) From the substrate of step 2: Glycine + Tetrahydrofolate => Ammonia + 5,10-Methylenetetrahydrofolate. Glycine + Tetrahydrofolate + NAD+ <=> 5,10-Methylenetetrahydrofolate + Ammonia + CO2 + NADH + H+ (R01221, EC 1.4.1.27). Catalysed by glycine cleavage system P protein (glycine dehydrogenase) subunit 1: gcvPA; glycine cleavage system P protein (glycine dehydrogenase) subunit 2: gcvPB; dihydrolipoyl dehydrogenase: lpdA; glycine cleavage system T protein (aminomethyltransferase): gcvT; glycine cleavage system H protein: gcvH (MUG87_10495).

Serine biosynthesis, glycerate-3P => serine (module M00020, complete in this genome)
(1) 3-Phospho-D-glycerate => 3-Phosphonooxypyruvate. 3-Phospho-D-glycerate + NAD+ <=> 3-Phosphonooxypyruvate + NADH + H+ (R01513, EC 1.1.1.95). Catalysed by D-3-phosphoglycerate dehydrogenase / 2-oxoglutarate reductase: MUG87_02635.
(2) 3-Phosphonooxypyruvate => O-Phospho-L-serine. O-Phospho-L-serine + 2-Oxoglutarate <=> 3-Phosphonooxypyruvate + L-Glutamate (R04173, EC 2.6.1.52). Catalysed by phosphoserine aminotransferase: serC (MUG87_02640).
(3) O-Phospho-L-serine => L-Serine. O-Phospho-L-serine + H2O <=> L-Serine + Orthophosphate (R00582, EC 3.1.3.3). Catalysed by phosphoserine phosphatase: MUG87_03260.

Cysteine biosynthesis, serine => cysteine (module M00021, complete in this genome)
(1) L-Serine => O-Acetyl-L-serine. L-Serine + Acetyl-CoA <=> O-Acetyl-L-serine + CoA (R00586, EC 2.3.1.30). Catalysed by serine O-acetyltransferase: cysE (MUG87_13120), MUG87_14065.
(2) O-Acetyl-L-serine + Hydrogen sulfide => L-Cysteine. O-Acetyl-L-serine + Hydrogen sulfide <=> L-Cysteine + Acetate (R00897, EC 2.5.1.47). Catalysed by cysteine synthase: cysK (MUG87_12945), cysK (MUG87_17520).

Phosphate acetyltransferase-acetate kinase pathway, acetyl-CoA => acetate (module M00579, complete in this genome)
(1) Acetyl-CoA <=> Acetyl phosphate. Acetyl-CoA + Orthophosphate <=> CoA + Acetyl phosphate (R00230, EC 2.3.1.8). Catalysed by phosphate acetyltransferase: pta (MUG87_12020).
(2) Acetyl phosphate <=> Acetate. ATP + Acetate <=> ADP + Acetyl phosphate (R00315, EC 2.7.2.1). Catalysed by acetate kinase: MUG87_09515.

Reductive pentose phosphate cycle (Calvin cycle) (module M00165, partly present)
(1) CO2 + D-Ribulose 1,5-bisphosphate => 3-Phospho-D-glycerate. Reaction R00024. No gene is listed for this step.
(2) 3-Phospho-D-glycerate <=> 3-Phospho-D-glyceroyl phosphate. Reaction R01512 (MUG87_10770), as in step 7 of module M00001.
(3) 3-Phospho-D-glyceroyl phosphate <=> D-Glyceraldehyde 3-phosphate. Reaction R01061 (gap, MUG87_09325), as in step 6 of module M00001. Alternatively: Reaction R01063 (MUG87_09325), as in step 6 of module M00001.
(4) D-Glyceraldehyde 3-phosphate <=> Glycerone phosphate. Reaction R01015 (tpiA), as in step 5 of module M00001.
(5) D-Glyceraldehyde 3-phosphate + Glycerone phosphate <=> D-Fructose 1,6-bisphosphate. Reaction R01068 (MUG87_11800), as in step 4 of module M00001.
(6) D-Fructose 1,6-bisphosphate => D-Fructose 6-phosphate. D-Fructose 1,6-bisphosphate + H2O <=> D-Fructose 6-phosphate + Orthophosphate (R00762, EC 3.1.3.11). Catalysed by fructose-1,6-bisphosphatase II: glpX (MUG87_11785).
(7) D-Fructose 6-phosphate + D-Glyceraldehyde 3-phosphate <=> D-Erythrose 4-phosphate + D-Xylulose 5-phosphate. Reaction R01067 (tkt), as in step 8 of module M00004.
(8) D-Erythrose 4-phosphate + Glycerone phosphate => Sedoheptulose 1,7-bisphosphate. Sedoheptulose 1,7-bisphosphate <=> Glycerone phosphate + D-Erythrose 4-phosphate (R01829, EC 4.1.2.13). Catalysed by fructose-bisphosphate aldolase, class II: MUG87_11800.
(9) From the product of step 7: D-Erythrose 4-phosphate + D-Fructose 6-phosphate <=> Sedoheptulose 7-phosphate + D-Glyceraldehyde 3-phosphate. Reaction R08575 (fsa), as in step 7 of module M00004.
(10) From the product of step 8: Sedoheptulose 1,7-bisphosphate => Sedoheptulose 7-phosphate. Reaction R01845. No gene is listed for this step.
(11) Sedoheptulose 7-phosphate + D-Glyceraldehyde 3-phosphate <=> D-Ribose 5-phosphate + D-Xylulose 5-phosphate. Reaction R01641 (tkt), as in step 6 of module M00004.
(12) D-Ribose 5-phosphate <=> D-Ribulose 5-phosphate. Reaction R01056 (rpiB), as in step 5 of module M00004.
(13) From the product of step 11: D-Xylulose 5-phosphate <=> D-Ribulose 5-phosphate. Reaction R01529 (rpe), as in step 4 of module M00004.
(14) D-Ribulose 5-phosphate => D-Ribulose 1,5-bisphosphate. Reaction R01523. No gene is listed for this step.

Reductive citrate cycle (Arnon-Buchanan cycle) (module M00173, partly present)
(1) Acetyl-CoA <=> Pyruvate. 2 Reduced ferredoxin + Acetyl-CoA + CO2 + 2 H+ <=> 2 Oxidized ferredoxin + Pyruvate + CoA (R01196, EC 1.2.7.11). Catalysed by 2-oxoglutarate/2-oxoacid ferredoxin oxidoreductase subunit alpha: MUG87_05615; 2-oxoglutarate/2-oxoacid ferredoxin oxidoreductase subunit beta: MUG87_05610.
(2) Pyruvate => Phosphoenolpyruvate. Reaction R00199 or R00206. No gene is listed for this step.
(3) Phosphoenolpyruvate => Oxaloacetate. Reaction R00345. No gene is listed for this step.
Alternative to steps 2-3: Pyruvate => Oxaloacetate. ATP + Pyruvate + HCO3- <=> ADP + Orthophosphate + Oxaloacetate (R00344, EC 6.4.1.1). Catalysed by pyruvate carboxylase: pyc (MUG87_06510).
(4) Oxaloacetate <=> (S)-Malate. Reaction R00342 (mdh), as in step 10 of module M00009.
(5) (S)-Malate <=> Fumarate. Reaction R01082 (MUG87_14555), as in step 9 of module M00009.
(6) Fumarate <=> Succinate. Reaction R02164 (sdhA, sdhB, MUG87_09135), as in step 8 of module M00009.
(7) Succinate <=> Succinyl-CoA. Reaction R00405 (sucD, sucC), as in step 7 of module M00009.
(8) Succinyl-CoA <=> 2-Oxoglutarate. Reaction R01197 (MUG87_05615, MUG87_05610), as in the alternative to steps 4-5 of module M00009.
(9) 2-Oxoglutarate <=> Isocitrate. Reaction R00267 (icd, MUG87_14645), as in step 3 of module M00009.
(10) Isocitrate => cis-Aconitate. Reaction R01900 (acnA), as in step 2 of module M00009.
(11) cis-Aconitate => Citrate. Reaction R01325 (acnA), as in step 2 of module M00009.
(12) Citrate => (3S)-Citryl-CoA. Reaction R01322. No gene is listed for this step.
(13) (3S)-Citryl-CoA => Oxaloacetate + Acetyl-CoA. Reaction R00354. No gene is listed for this step.

Propanoyl-CoA metabolism, propanoyl-CoA => succinyl-CoA (module M00741, partly present)
(1) Propanoyl-CoA => (S)-Methylmalonyl-CoA. ATP + Propanoyl-CoA + HCO3- <=> ADP + Orthophosphate + (S)-Methylmalonyl-CoA (R01859, EC 6.4.1.3). Catalysed by propionyl-CoA carboxylase beta subunit: MUG87_07320.
(2) (S)-Methylmalonyl-CoA => (R)-Methylmalonyl-CoA. (R)-Methylmalonyl-CoA <=> (S)-Methylmalonyl-CoA (R02765, EC 5.1.99.1). Catalysed by methylmalonyl-CoA/ethylmalonyl-CoA epimerase: mce (MUG87_07325).
(3) (R)-Methylmalonyl-CoA <=> Succinyl-CoA (R00833, EC 5.4.99.2). Catalysed by methylmalonyl-CoA mutase: scpA (MUG87_07390), MUG87_07395.

Further reactions
Acetyl-CoA => Malonyl-CoA. ATP + Acetyl-CoA + HCO3- <=> ADP + Orthophosphate + Malonyl-CoA (R00742, EC 6.4.1.2). Catalysed by acetyl-CoA carboxylase, biotin carboxylase subunit: MUG87_02120, accC (MUG87_07535); acetyl-CoA carboxylase carboxyl transferase subunit alpha: accA (MUG87_09415); acetyl-CoA carboxylase carboxyl transferase subunit beta: accD (MUG87_09420); acetyl-CoA carboxylase biotin carboxyl carrier protein: MUG87_02125, accB (MUG87_07540).
Crotonoyl-CoA <=> (S)-3-Hydroxybutanoyl-CoA. (S)-3-Hydroxybutanoyl-CoA <=> Crotonoyl-CoA + H2O (R03026, EC 4.2.1.150). Catalysed by short-chain-enoyl-CoA hydratase: MUG87_02135.
(S)-3-Hydroxybutanoyl-CoA <=> Acetoacetyl-CoA. (S)-3-Hydroxybutanoyl-CoA + NAD+ <=> Acetoacetyl-CoA + NADH + H+ (R01975, EC 1.1.1.35). Catalysed by 3-hydroxyacyl-CoA dehydrogenase: MUG87_10550.
Acetoacetyl-CoA <=> Acetyl-CoA. 2 Acetyl-CoA <=> CoA + Acetoacetyl-CoA (R00238, EC 2.3.1.9). Catalysed by acetyl-CoA C-acetyltransferase: MUG87_11880.
Acetoacetyl-CoA <=> (R)-3-Hydroxybutanoyl-CoA. (R)-3-Hydroxybutanoyl-CoA + NADP+ <=> Acetoacetyl-CoA + NADPH + H+ (R01977, EC 1.1.1.36). Catalysed by acetoacetyl-CoA reductase: phbB (MUG87_00350).
(2S)-Ethylmalonyl-CoA <=> (2R)-Ethylmalonyl-CoA (R09979, EC 5.1.99.1). Catalysed by methylmalonyl-CoA/ethylmalonyl-CoA epimerase: mce.
Glycine => L-Serine. 5,10-Methylenetetrahydrofolate + Glycine + H2O <=> Tetrahydrofolate + L-Serine (R00945, EC 2.1.2.1). Catalysed by glycine hydroxymethyltransferase: MUG87_11650.
(S)-Malate <=> Pyruvate. (S)-Malate + NAD+ <=> Pyruvate + CO2 + NADH + H+ (R00214, EC 1.1.1.38). Catalysed by malate dehydrogenase (oxaloacetate-decarboxylating): MUG87_09430.
Acetate => Acetyl-CoA. ATP + Acetate + CoA <=> AMP + Diphosphate + Acetyl-CoA (R00235, EC 6.2.1.1). Catalysed by acetyl-CoA synthetase: MUG87_09550, acsA (MUG87_09625).
10-Formyltetrahydrofolate => 5,10-Methenyltetrahydrofolate. 5,10-Methenyltetrahydrofolate + H2O <=> 10-Formyltetrahydrofolate + H+ (R01655, EC 3.5.4.9). Catalysed by methylenetetrahydrofolate dehydrogenase (NADP+) / methenyltetrahydrofolate cyclohydrolase: folD (MUG87_07515).
5,10-Methenyltetrahydrofolate => 5,10-Methylenetetrahydrofolate. 5,10-Methylenetetrahydrofolate + NADP+ <=> 5,10-Methenyltetrahydrofolate + NADPH (R01220, EC 1.5.1.5). Catalysed by methylenetetrahydrofolate dehydrogenase (NADP+) / methenyltetrahydrofolate cyclohydrolase: folD.
Propanoyl-CoA => Propenoyl-CoA. Electron-transferring flavoprotein + Propanoyl-CoA <=> Reduced electron-transferring flavoprotein + Propenoyl-CoA (R04432, EC 1.3.8.1). Catalysed by butyryl-CoA dehydrogenase: MUG87_11865.
3-Oxopropanoate => Acetyl-CoA. 3-Oxopropanoate + CoA + NAD+ <=> Acetyl-CoA + CO2 + NADH + H+ (R00705, EC 1.2.1.18, 1.2.1.27). Catalysed by malonate-semialdehyde dehydrogenase (acetylating) / methylmalonate-semialdehyde dehydrogenase: MUG87_03305.
3-Oxopropanoate => Acetyl-CoA. 3-Oxopropanoate + CoA + NADP+ <=> Acetyl-CoA + CO2 + NADPH + H+ (R00706, EC 1.2.1.18). Catalysed by malonate-semialdehyde dehydrogenase (acetylating) / methylmalonate-semialdehyde dehydrogenase: MUG87_03305.
Oxaloacetate => Phosphoenolpyruvate. ATP + Oxaloacetate <=> ADP + Phosphoenolpyruvate + CO2 (R00341, EC 4.1.1.49). Catalysed by phosphoenolpyruvate carboxykinase (ATP): pckA (MUG87_09905).
D-Ribose 5-phosphate <=> 5-Phospho-alpha-D-ribose 1-diphosphate. ATP + D-Ribose 5-phosphate <=> AMP + 5-Phospho-alpha-D-ribose 1-diphosphate (R01049, EC 2.7.6.1). Catalysed by ribose-phosphate pyrophosphokinase: MUG87_12845.
(Z)-But-2-ene-1,2,3-tricarboxylate <=> (2S,3R)-3-Hydroxybutane-1,2,3-tricarboxylate. (2S,3R)-3-Hydroxybutane-1,2,3-tricarboxylate <=> (Z)-But-2-ene-1,2,3-tricarboxylate + H2O (R04425, EC 4.2.1.99). Catalysed by aconitate hydratase A / 2-methylisocitrate dehydratase: acnA.
Pyruvate => Acetyl-CoA. Pyruvate + CoA + NAD+ <=> Acetyl-CoA + CO2 + NADH + H+ (R00209, EC 1.2.1.104). Catalysed by pyruvate dehydrogenase E1 component subunit alpha: pdhA (MUG87_06630); pyruvate dehydrogenase E1 component subunit beta: MUG87_06625; dihydrolipoyl dehydrogenase: lpdA; pyruvate dehydrogenase E2 component (dihydrolipoyllysine-residue acetyltransferase): MUG87_06620.
Butanoyl-CoA => Crotonoyl-CoA. Butanoyl-CoA + FAD <=> FADH2 + Crotonoyl-CoA (R01175, EC 1.3.8.1). Catalysed by butyryl-CoA dehydrogenase: MUG87_11865.
(S)-3-Hydroxybutanoyl-CoA <=> Acetoacetyl-CoA. (S)-3-Hydroxybutanoyl-CoA + NADP+ <=> Acetoacetyl-CoA + NADPH + H+ (R01976, EC 1.1.1.157). Catalysed by 3-hydroxybutyryl-CoA dehydrogenase: MUG87_05360, MUG87_11875.
2-Oxoglutarate => Succinyl-CoA. 2-Oxoglutarate + CoA + NAD+ <=> Succinyl-CoA + CO2 + NADH + H+ (R08549, EC 1.2.1.105). Catalysed by 2-oxoglutarate dehydrogenase E1 component: MUG87_19485; dihydrolipoyl dehydrogenase: lpdA; 2-oxoglutarate dehydrogenase E2 component (dihydrolipoamide succinyltransferase): odhB.
alpha-D-Glucose 6-phosphate <=> beta-D-Fructose 6-phosphate (R02740, EC 5.3.1.9). Catalysed by glucose-6-phosphate isomerase: MUG87_10185.
L-Serine => Ammonia + Pyruvate. L-Serine <=> Pyruvate + Ammonia (R00220, EC 4.3.1.17, 4.3.1.19). Catalysed by L-serine dehydratase: sdaAA (MUG87_06030), sdaAB (MUG87_06035); threonine dehydratase: ilvA (MUG87_02995), ilvA (MUG87_14630).
D-Gluconic acid => 6-Phospho-D-gluconate. ATP + D-Gluconic acid <=> ADP + 6-Phospho-D-gluconate (R01737, EC 2.7.1.12). Catalysed by gluconokinase: gntK (MUG87_14935).
Links beta-D-Glucose and D-Glucono-1,5-lactone. beta-D-Glucose + NAD+ <=> D-Glucono-1,5-lactone + NADH + H+ (R01520, EC 1.1.1.47). Catalysed by glucose 1-dehydrogenase: MUG87_03690.
Links beta-D-Glucose and D-Glucono-1,5-lactone. beta-D-Glucose + NADP+ <=> D-Glucono-1,5-lactone + NADPH + H+ (R01521, EC 1.1.1.47). Catalysed by glucose 1-dehydrogenase: MUG87_03690.

Modules complete in this genome
Serine biosynthesis, glycerate-3P => serine (M00020)
Cysteine biosynthesis, serine => cysteine (M00021)
Citrate cycle, first carbon oxidation, oxaloacetate => 2-oxoglutarate (M00010)
Citrate cycle, second carbon oxidation, 2-oxoglutarate => oxaloacetate (M00011)
Glyoxylate cycle (M00012)
Glycolysis, core module involving three-carbon compounds (M00002)
Pentose phosphate pathway (Pentose phosphate cycle) (M00004)
PRPP biosynthesis, ribose-5P => PRPP (M00005)
Pentose phosphate pathway, oxidative phase, glucose-6P => ribulose-5P (M00006)
Glycolysis (Embden-Meyerhof pathway), glucose => pyruvate (M00001)
Pentose phosphate pathway, non-oxidative phase, fructose-6P => ribose-5P (M00007)
Citrate cycle (TCA cycle, Krebs cycle) (M00009)
Glycine cleavage system (M00621)
Phosphate acetyltransferase-acetate kinase pathway, acetyl-CoA => acetate (M00579)
Pyruvate oxidation, pyruvate => acetyl-CoA (M00307)
